One subsystem of 29361.42 (emmamglass/ProbioticsAndWomensHealth), a genome-scale metabolic model of Faecalimonas nexilis: 3 reactions and 3 genes.
The model file names no subsystems; reactions are grouped by the subsystem or pathway that their identifiers have in BiGG, VMH, KEGG or MetaCyc, so a group may be only a fragment of its pathway.
Gene identifiers with a prefix, such as csci:HDCHBGLK_01450, appear to be sequence matches in KEGG and can belong to other species.

1. Glutamate Racemase, EC 5.1.1.3
   L-Glutamate <=> D-Glutamate  (cytosol)
   Genes: csci:HDCHBGLK_01450

2. UDP-N-acetylmuramoyl-L-alanine:D-glutamate ligase(ADP-forming), EC 6.3.2.9
   UDP-N-acetylmuramoyl-L-alanine + ATP + D-Glutamate => UDP-N-acetylmuramoyl-L-alanyl-D-glutamate + ADP + Phosphate + H+  (cytosol)
   Genes: rgn:RGna_05065

3. UDP-N-acetylmuramate:L-alanine ligase (ADP-forming), EC 6.3.2.8
   ATP + L-Alanine + UDP-MurNAc => UDP-N-acetylmuramoyl-L-alanine + ADP + Phosphate + H+  (cytosol)
   Genes: csci:HDCHBGLK_01285

Subsystem: D-Glutamine and D-glutamate metabolism